Histidine Degradation in an organism or community that the file does not name
Subsystem of AAA028P02Balanced (celawson87/reverseEcology), a genome-scale metabolic model of an organism or community that the file does not name. It holds 3 reactions and 3 genes.

- H2O + 4-Imidazolone-5-propanoate → N-Formimino-L-glutamate in the cytoplasm. 4-imidazolone-5-propanoate amidohydrolase (EC 3.5.2.7), encoded by AAA028P02_AnnotatedGenome.CDS.1592.
- H2O + N-Formimino-L-glutamate → L-Glutamate + Formamide in the cytoplasm. N-Formimino-L-glutamate formiminohydrolase (EC 3.5.3.8), encoded by AAA028P02_AnnotatedGenome.CDS.1594.
- L-Histidine → NH3 + Urocanate in the cytoplasm. L-Histidine ammonia-lyase (EC 4.3.1.3), encoded by AAA028P02_AnnotatedGenome.CDS.1591.

Genes: AAA028P02_AnnotatedGenome.CDS.1592, AAA028P02_AnnotatedGenome.CDS.1594, AAA028P02_AnnotatedGenome.CDS.1591